One subsystem of RECON1_biomass (MarindeMasLab/22123-computational-precision-medicine-course), a genome-scale metabolic model of Homo sapiens: 34 reactions and 30 genes.
The model file names no subsystems; reactions are grouped by the subsystem or pathway that their identifiers have in BiGG, VMH, KEGG or MetaCyc, so a group may be only a fragment of its pathway.

1. Dimethylallyltranstransferase, EC 2.5.1.1
   Dimethylallyl diphosphate + Isopentenyl diphosphate -> Geranyl diphosphate + Diphosphate  (cytosol)
   Genes: GGPS1

2. Geranyltranstransferase, EC 2.5.1.10
   Geranyl diphosphate + Isopentenyl diphosphate -> Farnesyl diphosphate + Diphosphate  (cytosol)
   Genes: GGPS1

3. Dihydrofolate reductase, EC 1.5.1.3
   7,8-Dihydrofolate + H+ + NADPH <-> NADP+ + 5,6,7,8-Tetrahydrofolate  (cytosol)
   Genes: DHFR

4. Aspartate 1-decarboxylase, EC 4.1.1.15, 4.1.1.11
   L-Aspartate + H+ -> Beta-Alanine + CO2  (cytosol)
   Genes: GAD1 or GAD1

5. Gamma-glutamylcysteine synthetase, EC 6.3.2.2
   ATP + L-Cysteine + L-Glutamate -> ADP + Gamma-L-Glutamyl-L-cysteine + H+ + Phosphate  (cytosol)
   Genes: GCLC and GCLM

6. Glutathione synthetase, EC 6.3.2.3
   ATP + Gamma-L-Glutamyl-L-cysteine + Glycine -> ADP + Reduced glutathione + H+ + Phosphate  (cytosol)
   Genes: GSS

7. S-Formylglutathione hydralase, EC 3.1.2.12
   S-Formylglutathione + H2O <-> Formate + Reduced glutathione + H+  (cytosol)
   Genes: ESD

8. Glutathione oxidoreductase, EC 1.8.1.7
   Oxidized glutathione + H+ + NADPH -> 2 Reduced glutathione + NADP+  (cytosol)
   Genes: GSR

9. GTP cyclohydrolase I, EC 3.5.4.16
   GTP + H2O -> 2-Amino-4-hydroxy-6-(erythro-1,2,3-trihydroxypropyl)dihydropteridine triphosphate + Formate + H+  (cytosol)
   Genes: GCH1

10. NAD kinase, EC 2.7.1.23
   ATP + NAD+ -> ADP + H+ + NADP+  (cytosol)
   Genes: NADK

11. NAD nucleosidase, EC 3.5.1.-, 3.2.2.5, 3.2.2.6
   H2O + NAD+ -> ADPribose + H+ + Nicotinamide  (cytosol)

12. Nicotinate-nucleotide diphosphorylase (carboxylating), EC 2.4.2.19
   2 H+ + 5-Phospho-alpha-D-ribose 1-diphosphate + Quinolinate -> CO2 + Nicotinate D-ribonucleotide + Diphosphate  (cytosol)
   Genes: QPRT

13. Pantothenate kinase, EC 2.7.1.33
   ATP + (R)-Pantothenate -> D-4'-Phosphopantothenate + ADP + H+  (cytosol)
   Genes: PANK2 or PANK2 or PANK1 or PANK2 or PANK2 or PANK4 or PANK3 or PANK1 or PANK1

14. Porphobilinogen synthase, EC 4.2.1.24
   2 5-Amino-4-oxopentanoate -> 2 H2O + H+ + Porphobilinogen  (cytosol)
   Genes: ALAD or ALAD

15. Hydroxymethylbilane synthase, EC 2.5.1.61, 4.3.1.8
   H2O + 4 Porphobilinogen -> Hydroxymethylbilane + 4 Ammonium  (cytosol)
   Genes: HMBS

16. Uroporphyrinogen-III synthase, EC 4.2.1.75
   Hydroxymethylbilane -> H2O + Uroporphyrinogen III  (cytosol)
   Genes: UROS

17. Uroporphyrinogen decarboxylase (uroporphyrinogen III), EC 4.1.1.37
   4 H+ + Uroporphyrinogen III -> 4 CO2 + Coproporphyrinogen III  (cytosol)
   Genes: UROD

18. Coproporphyrinogen oxidase (O2 required), EC 1.3.3.3
   Coproporphyrinogen III + 2 H+ + O2 -> 2 CO2 + 2 H2O + Protoporphyrinogen IX  (cytosol)
   Genes: CPOX

19. Phosphopantothenoylcysteine decarboxylase, EC 4.1.1.36
   N-((R)-4-Phosphopantothenoyl)-L-cysteine + H+ -> CO2 + Pantetheine 4'-phosphate  (cytosol)
   Genes: PPCDC

20. Pantetheine-phosphate adenylyltransferase, EC 2.7.7.3
   ATP + H+ + Pantetheine 4'-phosphate <-> Dephospho-CoA + Diphosphate  (cytosol)
   Genes: COASY

21. Dephospho-CoA kinase, EC 2.7.1.24
   ATP + Dephospho-CoA -> ADP + CoA + H+  (cytosol)
   Genes: COASY

22. Riboflavin kinase, EC 2.7.1.26
   ATP + Riboflavin -> ADP + FMN + H+  (cytosol)
   Genes: RFK

23. FMN adenylyltransferase, EC 2.7.7.2
   ATP + FMN + H+ -> FAD + Diphosphate  (cytosol)
   Genes: FLAD1 or FLAD1

24. Ribosylnicotinamide kinase, EC 2.7.1.22
   ATP + N Ribosylnicotinamide -> ADP + H+ + NMN  (cytosol)
   Genes: NMRK1

25. Nicotinamide-nucleotide adenylyltransferase, EC 2.7.7.18, 2.7.7.1
   ATP + H+ + NMN <-> NAD+ + Diphosphate  (cytosol)
   Genes: NMNAT3 or NMNAT2 or NMNAT2

26. Thiamin pyrophosphatase, EC 3.6.1.-, 3.6.1.15
   H2O + Thiamine diphosphate -> H+ + Phosphate + Thiamin monophosphate  (cytosol)

27. Hypothetical enyme, EC 3.1.3.74
   H2O + Pyridoxamine 5'-phosphate -> Phosphate + Pyridoxamine  (cytosol)
   Genes: PDXP

28. Pyridoxamine kinase, EC 2.7.1.35
   ATP + Pyridoxamine -> ADP + H+ + Pyridoxamine 5'-phosphate  (cytosol)
   Genes: PDXK

29. Pyridoxamine 5'-phosphate oxidase, EC 1.4.3.5
   H2O + O2 + Pyridoxamine 5'-phosphate <-> Hydrogen peroxide + Ammonium + Pyridoxal 5'-phosphate  (cytosol)
   Genes: PNPO

30. Pyridoxine 5'-phosphate oxidase, EC 1.4.3.5
   O2 + Pyridoxine 5'-phosphate <-> Hydrogen peroxide + Pyridoxal 5'-phosphate  (cytosol)
   Genes: PNPO

31. Pyridoxal 5-phosphate phosphatase, EC 3.1.3.74
   H2O + Pyridoxal 5'-phosphate -> Phosphate + Pyridoxal  (cytosol)
   Genes: PDXP

32. Pyridoxal kinase, EC 2.7.1.35
   ATP + Pyridoxal -> ADP + H+ + Pyridoxal 5'-phosphate  (cytosol)
   Genes: PDXK

33. Pyridoxine 5-phosphate phosphatase, EC 3.1.3.74
   H2O + Pyridoxine 5'-phosphate -> Phosphate + Pyridoxine  (cytosol)
   Genes: PDXP

34. Pyridoxine kinase, EC 2.7.1.35
   ATP + Pyridoxine -> ADP + H+ + Pyridoxine 5'-phosphate  (cytosol)
   Genes: PDXK

Genes: GGPS1, CPOX, DHFR, COASY, GAD1, FLAD1, GCLC, GCLM, GSR, GSS, GCH1, HMBS, PDXP, NADK, NMNAT3, NMNAT2, QPRT, PNPO, PANK2, PANK1, PANK4, PANK3, ALAD, PPCDC, PDXK, RFK, NMRK1, ESD, UROS, UROD

Subsystem: Cofactor and Prosthetic Group Biosynthesis